A KEGG organism pathway
Organism: Geoglobus ahangari (Prokaryotes > Archaea > Methanobacteriota > Geoglobus)
Derived from the reference map by orthology, which does not show that the pathway is active here.

Reaction sequence 1:
(1) UMP <=> UDP. ATP + UMP <=> ADP + UDP (R00158, EC 2.7.4.22). Catalysed by uridylate kinase: GAH_01349.
(2) UDP <=> UTP. ATP + UDP <=> ADP + UTP (R00156, EC 2.7.4.6). Catalysed by nucleoside-diphosphate kinase: GAH_00103.
(3) UTP => CTP. ATP + UTP + Ammonia <=> ADP + Orthophosphate + CTP (R00571, EC 6.3.4.2). Catalysed by CTP synthase: GAH_01817. Alternatively: ATP + UTP + L-Glutamine + H2O <=> ADP + Orthophosphate + CTP + L-Glutamate (R00573, EC 6.3.4.2). Catalysed by CTP synthase: GAH_01817.
(4) CTP <=> CDP. ATP + CDP <=> ADP + CTP (R00570, EC 2.7.4.6). Catalysed by nucleoside-diphosphate kinase: GAH_00103.

Reaction sequence 2:
(1) IMP => N6-(1,2-Dicarboxyethyl)-AMP. GTP + IMP + L-Aspartate <=> GDP + Orthophosphate + N6-(1,2-Dicarboxyethyl)-AMP (R01135, EC 6.3.4.4). Catalysed by adenylosuccinate synthase: GAH_01814.
(2) N6-(1,2-Dicarboxyethyl)-AMP => AMP. N6-(1,2-Dicarboxyethyl)-AMP <=> Fumarate + AMP (R01083, EC 4.3.2.2). Catalysed by adenylosuccinate lyase: GAH_01261.
(3) AMP <=> ADP. ATP + AMP <=> 2 ADP (R00127, EC 2.7.4.3). Catalysed by adenylate kinase: GAH_01346; adenylate kinase: GAH_00464.
(4) ADP <=> ATP. ATP + NDP <=> ADP + Nucleoside triphosphate (R00331, EC 2.7.4.6). Catalysed by nucleoside-diphosphate kinase: GAH_00103.

Reaction sequence 3:
(1) ADP => dADP. dADP + Thioredoxin disulfide + H2O <=> Thioredoxin + ADP (R02017, EC 1.17.4.1). Catalysed by ribonucleoside-diphosphate reductase alpha chain: GAH_00495.
(2) dADP <=> dATP. ATP + dADP <=> ADP + dATP (R01137, EC 2.7.4.6). Catalysed by nucleoside-diphosphate kinase: GAH_00103.
(3) New starting compound: GDP => dGDP. dGDP + Thioredoxin disulfide + H2O <=> GDP + Thioredoxin (R02019, EC 1.17.4.1). Catalysed by ribonucleoside-diphosphate reductase alpha chain: GAH_00495.
(4) dGDP <=> dGTP. ATP + dGDP <=> ADP + dGTP (R01857, EC 2.7.4.6). Catalysed by nucleoside-diphosphate kinase: GAH_00103.
(5) New starting compound: CDP => dCDP. dCDP + Thioredoxin disulfide + H2O <=> Thioredoxin + CDP (R02024, EC 1.17.4.1). Catalysed by ribonucleoside-diphosphate reductase alpha chain: GAH_00495.
(6) dCDP <=> dCTP. ATP + dCDP <=> ADP + dCTP (R02326, EC 2.7.4.6). Catalysed by nucleoside-diphosphate kinase: GAH_00103.
(7) New starting compound: UDP <=> dUDP. dUDP + Thioredoxin disulfide + H2O <=> Thioredoxin + UDP (R02018, EC 1.17.4.1). Catalysed by ribonucleoside-diphosphate reductase alpha chain: GAH_00495.
(8) dUDP <=> dUTP. ATP + dUDP <=> ADP + dUTP (R02331, EC 2.7.4.6). Catalysed by nucleoside-diphosphate kinase: GAH_00103.

Reaction sequence 4:
(1) UDP <=> dUDP. Reaction R02018 (GAH_00495), as in step 7 of reaction sequence 3.
(2) dUDP <=> dUTP. Reaction R02331 (GAH_00103), as in step 8 of reaction sequence 3.
(3) dUTP => dUMP. dUTP + H2O <=> dUMP + Diphosphate (R02100, EC 3.6.1.23). Catalysed by dUTP diphosphatase: GAH_01762.
(4) dUMP => dTMP. dUMP + 5,10-Methylenetetrahydrofolate <=> Dihydrofolate + dTMP (R02101, EC 2.1.1.45). Catalysed by thymidylate synthase: GAH_00052.
(5) dTMP => dTDP. ATP + dTMP <=> ADP + dTDP (R02094, EC 2.7.4.9). Catalysed by dTMP kinase: GAH_01549.
(6) dTDP <=> dTTP. ATP + dTDP <=> ADP + dTTP (R02093, EC 2.7.4.6). Catalysed by nucleoside-diphosphate kinase: GAH_00103.

Reaction sequence 5 (genes listed for only part of it):
(1) IMP => Xanthosine 5'-phosphate. Reaction R01130. No gene is listed for this step.
(2) Xanthosine 5'-phosphate => GMP. ATP + Xanthosine 5'-phosphate + Ammonia <=> AMP + Diphosphate + GMP (R01230, EC 6.3.5.2). Catalysed by GMP synthase (glutamine-hydrolysing): GAH_00136, GAH_01818. Alternatively: ATP + Xanthosine 5'-phosphate + L-Glutamine + H2O <=> AMP + Diphosphate + GMP + L-Glutamate (R01231, EC 6.3.5.2). Catalysed by GMP synthase (glutamine-hydrolysing): GAH_00136, GAH_01818.
(3) GMP <=> GDP. Reaction R00332. No gene is listed for this step.
(4) GDP <=> GTP. ATP + GDP <=> ADP + GTP (R00330, EC 2.7.4.6). Catalysed by nucleoside-diphosphate kinase: GAH_00103.

Further reactions:
* IMP => Inosine. IMP + H2O <=> Inosine + Orthophosphate (R01126, EC 3.1.3.5). Catalysed by 5'/3'-nucleotidase: GAH_00132.
* AMP => Adenosine. AMP + H2O <=> Adenosine + Orthophosphate (R00183, EC 3.1.3.5). Catalysed by 5'/3'-nucleotidase: GAH_00132.
* GMP => Guanosine. GMP + H2O <=> Guanosine + Orthophosphate (R01227, EC 3.1.3.5). Catalysed by 5'/3'-nucleotidase: GAH_00132.
* Adenine <=> AMP. AMP + Diphosphate <=> Adenine + 5-Phospho-alpha-D-ribose 1-diphosphate (R00190, EC 2.4.2.7). Catalysed by adenine phosphoribosyltransferase: GAH_00082.
* AMP => Adenine. AMP + Orthophosphate <=> Adenine + D-Ribose 1,5-bisphosphate (R10836, EC 2.4.2.57). Catalysed by AMP phosphorylase: GAH_00259.
* dGMP => Deoxyguanosine. dGMP + H2O <=> Deoxyguanosine + Orthophosphate (R01968, EC 3.1.3.5). Catalysed by 5'/3'-nucleotidase: GAH_00132.
* Uracil => UMP. UMP + Diphosphate <=> Uracil + 5-Phospho-alpha-D-ribose 1-diphosphate (R00966, EC 2.4.2.9). Catalysed by uracil phosphoribosyltransferase: GAH_00056.
* UMP => Uridine. UMP + H2O <=> Uridine + Orthophosphate (R00963, EC 3.1.3.5). Catalysed by 5'/3'-nucleotidase: GAH_00132.
* UMP => Uracil. UMP + Orthophosphate <=> Uracil + D-Ribose 1,5-bisphosphate (R10838, EC 2.4.2.57). Catalysed by AMP phosphorylase: GAH_00259.
* CMP => Cytidine. CMP + H2O <=> Cytidine + Orthophosphate (R00511, EC 3.1.3.5). Catalysed by 5'/3'-nucleotidase: GAH_00132.
* CMP <=> CDP. ATP + CMP <=> ADP + CDP (R00512, EC 2.7.4.25). Catalysed by CMP/dCMP kinase: GAH_00363.
* CMP => Cytosine. CMP + Orthophosphate <=> Cytosine + D-Ribose 1,5-bisphosphate (R10837, EC 2.4.2.57). Catalysed by AMP phosphorylase: GAH_00259.
* dCMP => dUMP. dCMP + H2O <=> dUMP + Ammonia (R01663, EC 3.5.4.12). Catalysed by dCMP deaminase: GAH_00261.
* dUMP => dUDP. ATP + dUMP <=> ADP + dUDP (R02098, EC 2.7.4.9). Catalysed by dTMP kinase: GAH_01549.
* dUMP => Deoxyuridine. dUMP + H2O <=> Deoxyuridine + Orthophosphate (R02102, EC 3.1.3.5). Catalysed by 5'/3'-nucleotidase: GAH_00132.
* dCMP => Deoxycytidine. dCMP + H2O <=> Deoxycytidine + Orthophosphate (R01664, EC 3.1.3.5). Catalysed by 5'/3'-nucleotidase: GAH_00132.
* dCMP <=> dCDP. ATP + dCMP <=> ADP + dCDP (R01665, EC 2.7.4.25). Catalysed by CMP/dCMP kinase: GAH_00363.
* dTMP => Thymidine. dTMP + H2O <=> Thymidine + Orthophosphate (R01569, EC 3.1.3.5). Catalysed by 5'/3'-nucleotidase: GAH_00132.
* Xanthosine 5'-phosphate => Xanthosine. Xanthosine 5'-phosphate + H2O <=> Xanthosine + Orthophosphate (R02719, EC 3.1.3.5). Catalysed by 5'/3'-nucleotidase: GAH_00132.
* ATP => ADP. ATP + H2O <=> ADP + Orthophosphate (R00086, EC 3.6.1.15). Catalysed by nucleoside-triphosphatase: GAH_00092.
* XTP => Xanthosine 5'-phosphate. XTP + H2O <=> Xanthosine 5'-phosphate + Diphosphate (R02720, EC 3.6.1.66). Catalysed by XTP/dITP diphosphohydrolase: GAH_00812.
* dIDP <=> dITP. ATP + dIDP <=> ADP + dITP (R03530, EC 2.7.4.6). Catalysed by nucleoside-diphosphate kinase: GAH_00103.
* dITP => 2'-Deoxyinosine 5'-phosphate. dITP + H2O <=> 2'-Deoxyinosine 5'-phosphate + Diphosphate (R03531, EC 3.6.1.66). Catalysed by XTP/dITP diphosphohydrolase: GAH_00812.
* 2'-Deoxyinosine 5'-phosphate => Deoxyinosine. 2'-Deoxyinosine 5'-phosphate + H2O <=> Deoxyinosine + Orthophosphate (R12958, EC 3.1.3.5). Catalysed by 5'/3'-nucleotidase: GAH_00132.
* XTP => XDP. XTP + H2O <=> XDP + Orthophosphate (R12589, EC 3.6.1.73). Catalysed by inosine/xanthosine triphosphatase: GAH_01595.
* ITP => IDP. ITP + H2O <=> IDP + Orthophosphate (R00719, EC 3.6.1.73). Catalysed by inosine/xanthosine triphosphatase: GAH_01595.
* IDP <=> ITP. ATP + IDP <=> ADP + ITP (R00722, EC 2.7.4.6). Catalysed by nucleoside-diphosphate kinase: GAH_00103.
* dAMP <=> dADP. ATP + dAMP <=> ADP + dADP (R01547, EC 2.7.4.3). Catalysed by adenylate kinase: GAH_01346; adenylate kinase: GAH_00464.
* dAMP => Deoxyadenosine. dAMP + H2O <=> Deoxyadenosine + Orthophosphate (R02088, EC 3.1.3.5). Catalysed by 5'/3'-nucleotidase: GAH_00132.

The pathway described above: Nucleotide metabolism - Geoglobus ahangari
KEGG pathway gah01232
Class: Pathway map

Modules complete in this genome:
* Adenine ribonucleotide biosynthesis, IMP => ADP,ATP (M00049)
* Pyrimidine ribonucleotide biosynthesis, UMP => UDP/UTP,CDP/CTP (M00052)
